A KEGG organism pathway
Organism: Gardnerella vaginalis 409-05 (Prokaryotes > Bacteria > Actinomycetota > Gardnerella)
Derived from the reference map by orthology, which does not show that the pathway is active here.
Only part of this genome's gene assignments is listed here.

[Reaction sequence 1]
(1) Glycerone phosphate <=> D-Glyceraldehyde 3-phosphate. D-Glyceraldehyde 3-phosphate <=> Glycerone phosphate (R01015, EC 5.3.1.1). Catalysed by triosephosphate isomerase (TIM): tpiA (HMPREF0424_0907).
(2) D-Glyceraldehyde 3-phosphate <=> 3-Phospho-D-glyceroyl phosphate. D-Glyceraldehyde 3-phosphate + Orthophosphate + NAD+ <=> 3-Phospho-D-glyceroyl phosphate + NADH + H+ (R01061, EC 1.2.1.12). Catalysed by glyceraldehyde 3-phosphate dehydrogenase (phosphorylating): gap (HMPREF0424_0471).
(3) 3-Phospho-D-glyceroyl phosphate <=> 3-Phospho-D-glycerate. ATP + 3-Phospho-D-glycerate <=> ADP + 3-Phospho-D-glyceroyl phosphate (R01512, EC 2.7.2.3). Catalysed by phosphoglycerate kinase: pgk (HMPREF0424_0908).
(4) 3-Phospho-D-glycerate <=> 2-Phospho-D-glycerate. 2-Phospho-D-glycerate <=> 3-Phospho-D-glycerate (R01518, EC 5.4.2.11). Catalysed by 2,3-bisphosphoglycerate-dependent phosphoglycerate mutase: HMPREF0424_0394.
(5) 2-Phospho-D-glycerate <=> Phosphoenolpyruvate. 2-Phospho-D-glycerate <=> Phosphoenolpyruvate + H2O (R00658, EC 4.2.1.11). Catalysed by enolase 1/2/3: eno (HMPREF0424_0662).
(6) Phosphoenolpyruvate => Pyruvate. ATP + Pyruvate <=> ADP + Phosphoenolpyruvate (R00200, EC 2.7.1.40). Catalysed by pyruvate kinase: pyk (HMPREF0424_0607).

[Reaction sequence 2]
(1) D-Fructose 6-phosphate + D-Glyceraldehyde 3-phosphate <=> D-Erythrose 4-phosphate + D-Xylulose 5-phosphate (R01067, EC 2.2.1.1). Catalysed by transketolase: tkt (HMPREF0424_0902).
(2) D-Erythrose 4-phosphate + D-Fructose 6-phosphate <=> Sedoheptulose 7-phosphate + D-Glyceraldehyde 3-phosphate. Sedoheptulose 7-phosphate + D-Glyceraldehyde 3-phosphate <=> D-Erythrose 4-phosphate + D-Fructose 6-phosphate (R08575, EC 2.2.1.2). Catalysed by transaldolase: tal (HMPREF0424_0903).
(3) Sedoheptulose 7-phosphate + D-Glyceraldehyde 3-phosphate <=> D-Ribose 5-phosphate + D-Xylulose 5-phosphate (R01641, EC 2.2.1.1). Catalysed by transketolase: tkt.
(4) D-Xylulose 5-phosphate <=> D-Ribulose 5-phosphate. D-Ribulose 5-phosphate <=> D-Xylulose 5-phosphate (R01529, EC 5.1.3.1). Catalysed by ribulose-phosphate 3-epimerase: rpe (HMPREF0424_0803).
(5) D-Ribulose 5-phosphate <=> D-Ribose 5-phosphate. D-Ribose 5-phosphate <=> D-Ribulose 5-phosphate (R01056, EC 5.3.1.6). Catalysed by ribose 5-phosphate isomerase A: rpiA (HMPREF0424_0296).

[Reaction sequence 3]
(1) L-Glutamate => L-Glutamyl 5-phosphate. ATP + L-Glutamate <=> ADP + L-Glutamyl 5-phosphate (R00239, EC 2.7.2.11). Catalysed by glutamate 5-kinase: proB (HMPREF0424_1221).
(2) L-Glutamyl 5-phosphate => L-Glutamate 5-semialdehyde. L-Glutamate 5-semialdehyde + Orthophosphate + NADP+ <=> L-Glutamyl 5-phosphate + NADPH + H+ (R03313, EC 1.2.1.41). Catalysed by glutamate-5-semialdehyde dehydrogenase: proA (HMPREF0424_1018).
(3) L-Glutamate 5-semialdehyde => (S)-1-Pyrroline-5-carboxylate. L-Glutamate 5-semialdehyde <=> (S)-1-Pyrroline-5-carboxylate + H2O (R03314). Non-enzymatic.
(4) (S)-1-Pyrroline-5-carboxylate => L-Proline. L-Proline + NADP+ <=> (S)-1-Pyrroline-5-carboxylate + NADPH + H+ (R01251, EC 1.5.1.2). Catalysed by pyrroline-5-carboxylate reductase: proC (HMPREF0424_0647).

[Reaction sequence 4 (genes listed for only part of it)]
(1) Phosphoenolpyruvate + D-Erythrose 4-phosphate => 2-Dehydro-3-deoxy-D-arabino-heptonate 7-phosphate. Phosphoenolpyruvate + D-Erythrose 4-phosphate + H2O <=> 2-Dehydro-3-deoxy-D-arabino-heptonate 7-phosphate + Orthophosphate (R01826, EC 2.5.1.54). Catalysed by 3-deoxy-7-phosphoheptulonate synthase: HMPREF0424_0218.
(2) 2-Dehydro-3-deoxy-D-arabino-heptonate 7-phosphate => 3-Dehydroquinate. 2-Dehydro-3-deoxy-D-arabino-heptonate 7-phosphate <=> 3-Dehydroquinate + Orthophosphate (R03083, EC 4.2.3.4). Catalysed by shikimate kinase / 3-dehydroquinate synthase: aroB (HMPREF0424_0380).
(3) 3-Dehydroquinate => 3-Dehydroshikimate. 3-Dehydroquinate <=> 3-Dehydroshikimate + H2O (R03084, EC 4.2.1.10). Catalysed by 3-dehydroquinate dehydratase II: aroQ (HMPREF0424_0381).
(4) 3-Dehydroshikimate => Shikimate. Reaction R02413.
(5) Shikimate => Shikimate 3-phosphate. ATP + Shikimate <=> ADP + Shikimate 3-phosphate (R02412, EC 2.7.1.71). Catalysed by shikimate kinase / 3-dehydroquinate synthase: aroB.
(6) Shikimate 3-phosphate => 5-O-(1-Carboxyvinyl)-3-phosphoshikimate. Phosphoenolpyruvate + Shikimate 3-phosphate <=> Orthophosphate + 5-O-(1-Carboxyvinyl)-3-phosphoshikimate (R03460, EC 2.5.1.19). Catalysed by 3-phosphoshikimate 1-carboxyvinyltransferase: aroA (HMPREF0424_0622).
(7) 5-O-(1-Carboxyvinyl)-3-phosphoshikimate => Chorismate. 5-O-(1-Carboxyvinyl)-3-phosphoshikimate <=> Chorismate + Orthophosphate (R01714, EC 4.2.3.5). Catalysed by chorismate synthase: aroC (HMPREF0424_0379).

[Reaction sequence 5 (genes listed for only part of it)]
(1) L-Aspartate => 4-Phospho-L-aspartate. Reaction R00480.
(2) 4-Phospho-L-aspartate => L-Aspartate 4-semialdehyde. L-Aspartate 4-semialdehyde + Orthophosphate + NADP+ <=> 4-Phospho-L-aspartate + NADPH + H+ (R02291, EC 1.2.1.11). Catalysed by aspartate-semialdehyde dehydrogenase: asd (HMPREF0424_0130).
(3) L-Aspartate 4-semialdehyde => L-Homoserine. L-Homoserine + NAD+ <=> L-Aspartate 4-semialdehyde + NADH + H+ (R01773, EC 1.1.1.3). Catalysed by homoserine dehydrogenase: HMPREF0424_1231. Alternatively: L-Homoserine + NADP+ <=> L-Aspartate 4-semialdehyde + NADPH + H+ (R01775, EC 1.1.1.3). Catalysed by homoserine dehydrogenase: HMPREF0424_1231.
(4) L-Homoserine => O-Succinyl-L-homoserine. Succinyl-CoA + L-Homoserine <=> CoA + O-Succinyl-L-homoserine (R01777, EC 2.3.1.46). Catalysed by homoserine O-succinyltransferase/O-acetyltransferase: metA (HMPREF0424_0141).
(5) O-Succinyl-L-homoserine => L-Cystathionine. Reaction R03260.
(6) From the product of step 3: L-Homoserine => O-Phospho-L-homoserine. ATP + L-Homoserine <=> ADP + O-Phospho-L-homoserine (R01771, EC 2.7.1.39). Catalysed by homoserine kinase: thrB (HMPREF0424_1230).
(7) O-Phospho-L-homoserine => L-Cystathionine. Reaction R13363.
(8) L-Cystathionine => L-Homocysteine. Reaction R01286.
(9) L-Homocysteine => L-Methionine. 5-Methyltetrahydropteroyltri-L-glutamate + L-Homocysteine <=> Tetrahydropteroyltri-L-glutamate + L-Methionine (R04405, EC 2.1.1.14). Catalysed by 5-methyltetrahydropteroyltriglutamate--homocysteine methyltransferase: metE (HMPREF0424_0934).

[Reaction sequence 6]
(1) Chorismate <=> Prephenate (R01715, EC 5.4.99.5). Catalysed by chorismate mutase: HMPREF0424_0113; chorismate mutase / prephenate dehydratase: HMPREF0424_0482.
(2) Prephenate => Phenylpyruvate. Prephenate <=> Phenylpyruvate + H2O + CO2 (R01373, EC 4.2.1.51). Catalysed by chorismate mutase / prephenate dehydratase: HMPREF0424_0482.
(3) Phenylpyruvate => L-Phenylalanine. L-Phenylalanine + 2-Oxoglutarate <=> Phenylpyruvate + L-Glutamate (R00694, EC 2.6.1.1, 2.6.1.9). Catalysed by aspartate aminotransferase: HMPREF0424_1220; histidinol-phosphate aminotransferase: hisC (HMPREF0424_0235).

[Reaction sequence 7]
(1) Chorismate => Prephenate. Reaction R01715 (HMPREF0424_0113, HMPREF0424_0482), as in step 1 of reaction sequence 6.
(2) Prephenate => 3-(4-Hydroxyphenyl)pyruvate. Prephenate + NAD+ <=> 3-(4-Hydroxyphenyl)pyruvate + CO2 + NADH + H+ (R01728, EC 1.3.1.12). Catalysed by prephenate dehydrogenase: HMPREF0424_0483.
(3) 3-(4-Hydroxyphenyl)pyruvate => L-Tyrosine. L-Tyrosine + 2-Oxoglutarate <=> 3-(4-Hydroxyphenyl)pyruvate + L-Glutamate (R00734, EC 2.6.1.1, 2.6.1.9). Catalysed by aspartate aminotransferase: HMPREF0424_1220; histidinol-phosphate aminotransferase: hisC.

[Reaction sequence 8 (genes listed for only part of it)]
(1) L-Methionine => S-Adenosyl-L-methionine. Orthophosphate + Diphosphate + S-Adenosyl-L-methionine <=> ATP + L-Methionine + H2O (R00177, EC 2.5.1.6). Catalysed by S-adenosylmethionine synthetase: metK (HMPREF0424_0913).
(2) S-Adenosyl-L-methionine => S-Adenosyl-L-homocysteine. Reaction R10404.
(3) S-Adenosyl-L-homocysteine => S-Ribosyl-L-homocysteine. S-Adenosyl-L-homocysteine + H2O <=> S-Ribosyl-L-homocysteine + Adenine (R00194, EC 3.2.2.9). Catalysed by adenosylhomocysteine nucleosidase: mtnN (HMPREF0424_0220).
(4) S-Ribosyl-L-homocysteine => L-Homocysteine. S-Ribosyl-L-homocysteine <=> (S)-4,5-Dihydroxypentane-2,3-dione + L-Homocysteine (R01291, EC 4.4.1.21). Catalysed by S-ribosylhomocysteine lyase: luxS (HMPREF0424_1054).
(5) L-Homocysteine => L-Cystathionine. Reaction R10305.
(6) L-Cystathionine => L-Cysteine. Reaction R01001.

[Reaction sequence 9 (genes listed for only part of it)]
(1) Carbamoyl phosphate + L-Ornithine => L-Citrulline. Reaction R01398.
(2) L-Citrulline + L-Aspartate => N-(L-Arginino)succinate. ATP + L-Citrulline + L-Aspartate <=> AMP + Diphosphate + N-(L-Arginino)succinate (R01954, EC 6.3.4.5). Catalysed by argininosuccinate synthase: argG (HMPREF0424_0674).
(3) N-(L-Arginino)succinate => L-Arginine + Fumarate. N-(L-Arginino)succinate <=> Fumarate + L-Arginine (R01086, EC 4.3.2.1). Catalysed by argininosuccinate lyase: argH (HMPREF0424_0675).

[Further reactions]
Pyruvate => (S)-2-Acetolactate. (S)-2-Acetolactate + CO2 <=> 2 Pyruvate (R00226, EC 2.2.1.6). Catalysed by acetolactate synthase I/II/III large subunit: HMPREF0424_1043.
3-Methyl-2-oxobutanoic acid <=> L-Valine. L-Valine + 2-Oxoglutarate <=> 3-Methyl-2-oxobutanoic acid + L-Glutamate (R01214, EC 2.6.1.42). Catalysed by branched-chain amino acid aminotransferase: ilvE (HMPREF0424_0858).
2-Oxobutanoate => (S)-2-Aceto-2-hydroxybutanoate. Pyruvate + 2-Oxobutanoate <=> (S)-2-Aceto-2-hydroxybutanoate + CO2 (R08648, EC 2.2.1.6). Catalysed by acetolactate synthase I/II/III large subunit: HMPREF0424_1043.
(S)-3-Methyl-2-oxopentanoic acid <=> L-Isoleucine. L-Isoleucine + 2-Oxoglutarate <=> (S)-3-Methyl-2-oxopentanoic acid + L-Glutamate (R02199, EC 2.6.1.42). Catalysed by branched-chain amino acid aminotransferase: ilvE.
Indoleglycerol phosphate => L-Tryptophan. L-Serine + Indoleglycerol phosphate <=> L-Tryptophan + D-Glyceraldehyde 3-phosphate + H2O (R02722, EC 4.2.1.20). Catalysed by tryptophan synthase beta chain: trpB (HMPREF0424_1349).
O-Phospho-L-homoserine => L-Threonine. O-Phospho-L-homoserine + H2O <=> L-Threonine + Orthophosphate (R01466, EC 4.2.3.1). Catalysed by threonine synthase: thrC (HMPREF0424_1019).
D-Fructose 1,6-bisphosphate <=> D-Glyceraldehyde 3-phosphate. D-Fructose 1,6-bisphosphate <=> Glycerone phosphate + D-Glyceraldehyde 3-phosphate (R01068, EC 4.1.2.13). Catalysed by fructose-bisphosphate aldolase, class II: fbaA (HMPREF0424_0114).
O-Phospho-L-serine => L-Serine. O-Phospho-L-serine + H2O <=> L-Serine + Orthophosphate (R00582, EC 3.1.3.3). Catalysed by phosphoserine phosphatase: serB (HMPREF0424_0898).
L-Arogenate => L-Phenylalanine. L-Arogenate <=> L-Phenylalanine + H2O + CO2 (R00691, EC 4.2.1.51). Catalysed by chorismate mutase / prephenate dehydratase: HMPREF0424_0482.
O-Acetyl-L-serine + Hydrogen sulfide => L-Cysteine. O-Acetyl-L-serine + Hydrogen sulfide <=> L-Cysteine + Acetate (R00897, EC 2.5.1.47). Catalysed by cysteine synthase: cysK (HMPREF0424_0549).
D-Ribose 5-phosphate => 5-Phospho-alpha-D-ribose 1-diphosphate. ATP + D-Ribose 5-phosphate <=> AMP + 5-Phospho-alpha-D-ribose 1-diphosphate (R01049, EC 2.7.6.1). Catalysed by ribose-phosphate pyrophosphokinase: prs (HMPREF0424_1015), prs (HMPREF0424_1175).
3-(Imidazol-4-yl)-2-oxopropyl phosphate => L-Histidinol phosphate. L-Histidinol phosphate + 2-Oxoglutarate <=> 3-(Imidazol-4-yl)-2-oxopropyl phosphate + L-Glutamate (R03243, EC 2.6.1.9). Catalysed by histidinol-phosphate aminotransferase: hisC.
L-Aspartate <=> Oxaloacetate. L-Aspartate + 2-Oxoglutarate <=> Oxaloacetate + L-Glutamate (R00355, EC 2.6.1.1). Catalysed by aspartate aminotransferase: HMPREF0424_1220.
L-Aspartate => L-Asparagine. ATP + L-Aspartate + L-Glutamine + H2O <=> AMP + Diphosphate + L-Asparagine + L-Glutamate (R00578, EC 6.3.5.4). Catalysed by asparagine synthase (glutamine-hydrolysing): asnB (HMPREF0424_0474).
L-Glutamate => L-Glutamine. ATP + L-Glutamate + Ammonia <=> ADP + Orthophosphate + L-Glutamine (R00253, EC 6.3.1.2). Catalysed by glutamine synthetase: glnA (HMPREF0424_1112), glnA (HMPREF0424_1140).
L-Serine => Pyruvate. L-Serine <=> Pyruvate + Ammonia (R00220, EC 4.3.1.17). Catalysed by L-serine dehydratase: HMPREF0424_0569.
2-Oxoglutarate <=> L-Glutamate. L-Alanine + 2-Oxoglutarate <=> Pyruvate + L-Glutamate (R00258, EC 2.6.1.2). Catalysed by alanine-synthesizing transaminase: HMPREF0424_0819, HMPREF0424_1311.
(S)-1-Pyrroline-5-carboxylate => L-Proline. L-Proline + NAD+ <=> (S)-1-Pyrroline-5-carboxylate + NADH + H+ (R01248, EC 1.5.1.2). Catalysed by pyrroline-5-carboxylate reductase: proC.
O-Phospho-L-serine => L-Cysteine. O-Phospho-L-serine + Hydrogen sulfide <=> L-Cysteine + Orthophosphate (R07274, EC 2.5.1.47). Catalysed by cysteine synthase: cysK.
L-Leucine <=> 4-Methyl-2-oxopentanoate. L-Leucine + 2-Oxoglutarate <=> 4-Methyl-2-oxopentanoate + L-Glutamate (R01090, EC 2.6.1.42). Catalysed by branched-chain amino acid aminotransferase: ilvE.

Name of this pathway: Biosynthesis of amino acids - Gardnerella vaginalis 409-05
KEGG pathway gva01230
Class: Pathway map

[Modules complete in this genome]
Glycolysis, core module involving three-carbon compounds (M00002)
PRPP biosynthesis, ribose-5P => PRPP (M00005)
Pentose phosphate pathway, non-oxidative phase, fructose-6P => ribose-5P (M00007)
Proline biosynthesis, glutamate => proline (M00015)
